Pathway: Carbon fixation pathways in prokaryotes - Bacillus subtilis subsp. subtilis JH642
KEGG pathway bsul00720
Organism: Bacillus subtilis subsp. subtilis JH642 (Prokaryotes > Bacteria > Bacilli > Bacillus)
Genes are placed on KEGG's reference pathway by orthology. The organism may not use every step.
Class: Metabolism > Energy metabolism

Carbon fixation is an important pathway for autotrophs living in various environments. Plants and cyanobacteria fix CO2 as organic compounds using solar energy mainly by the reductive pentose phosphate cycle (also called Calvin cycle, Calvin-Benson cycle, or Calvin-Benson-Bassham cycle). There are, at least, five additional carbon fixation pathways known to exist in autotrophic bacteria and archaea, which differ in reducing compounds, energy source, and oxygen sensitivity of enzymes. (i) The reductive citric acid cycle (Arnon-Buchanan cycle) is found in microaerophiles and anaerobes, such as green sulfur bacteria. In one complete turn of this cycle, four molecules of CO2 are fixed by the enzymes that are sensitive to oxygen, resulting in the production of one molecule of oxaloacetate, which is itself an intermediate of the cycle. (ii) The reductive acetyl-CoA pathway (Wood-Ljungdahl pathway) is found in strictly anaerobic bacteria and archaea (Proteobacteria, Planctomycetes, Spirochaetes, and Euryarchaeota), some of which are methane-forming. A bifunctional enzyme, carbon monoxide dehydrogenase/acetyl-CoA synthase, catalyzes the reactions from CO2 to CO and from CO2 to a methyl group, and then to generate acetyl-CoA. (iii) The 3-hydroxypropionate bicycle is found in some green non-sulphur bacteria of the family Chloroflexaceae. In one complete turn of this bicycle, three molecules of bicarbonate are converted into one molecule of pyruvate. In addition, this bicycle provides the secondary benefit of useful intermediates for biosynthesis: acetyl-CoA, glyoxylate, and succinyl-CoA. (iv) The hydroxypropionate-hydroxybutyrate cycle is found in aerobic Crenarchaeota, Acidianus, Metallosphaera, and Sulfolobales. Some of the intermediates and the carboxylation reactions are the same as in the 3-hydroxypropionate bicycle. One complete turn of this cycle generates two molecules of acetyl-CoA, one of which is reutilized in the the cycle and the other is removed for cell material biosynthesis. (v) The dicarboxylate-hydroxybutyrate cycle was named after its intermediates: succinate (a kind of dicarboxylate) and hydroxybutyrate. This cycle has been found only in Ignicoccus hospitals, a strictly anaerobic hyperthermophilic archaea. Recent genome study suggests that this cycle may exist in Desulfurococcales (to which Ignicoccus belongs) and Thermoproteales (a taxon close to the origin of archaea). The first half of the cycle, from acetyl-CoA to succinate-CoA, corresponds to the reductive citric acid cycle and the latter half of the cycle, from succinate-CoA to two molecules of acetyl-CoA, corresponds to the hydroxypropionate-hydroxybutyrate cycle.

Phosphate acetyltransferase-acetate kinase pathway, acetyl-CoA => acetate (module M00579, complete in this genome):
1. Acetyl-CoA <=> Acetyl phosphate. Acetyl-CoA + Orthophosphate <=> CoA + Acetyl phosphate (R00230, EC 2.3.1.8). Catalysed by phosphate acetyltransferase: pta (BSUA_04002).
2. Acetyl phosphate <=> Acetate. ATP + Acetate <=> ADP + Acetyl phosphate (R00315, EC 2.7.2.1). Catalysed by acetate kinase: ackA (BSUA_03137).

Reductive citrate cycle (Arnon-Buchanan cycle) (module M00173, partly present):
1. Acetyl-CoA => Pyruvate. Reaction R01196 or R10866. No gene is listed for this step.
2. Pyruvate => Phosphoenolpyruvate. Reaction R00199 or R00206. No gene is listed for this step.
3. Phosphoenolpyruvate => Oxaloacetate. Reaction R00345. No gene is listed for this step.
- Alternative to steps 2-3: Pyruvate => Oxaloacetate. ATP + Pyruvate + HCO3- <=> ADP + Orthophosphate + Oxaloacetate (R00344, EC 6.4.1.1). Catalysed by pyruvate carboxylase: pycA (BSUA_01615).
4. Oxaloacetate => (S)-Malate. (S)-Malate + NAD+ <=> Oxaloacetate + NADH + H+ (R00342, EC 1.1.1.37). Catalysed by malate dehydrogenase: mdh (BSUA_03100).
5. (S)-Malate <=> Fumarate. (S)-Malate <=> Fumarate + H2O (R01082, EC 4.2.1.2). Catalysed by fumarate hydratase, class II: fumC (BSUA_03528).
6. Fumarate <=> Succinate. Quinone + Succinate <=> Hydroquinone + Fumarate (R02164, EC 1.3.5.1). Catalysed by succinate dehydrogenase flavoprotein subunit: sdhA (BSUA_03032); succinate dehydrogenase iron-sulfur subunit: sdhB (BSUA_03031); succinate dehydrogenase cytochrome b subunit: sdhC (BSUA_03033).
7. Succinate => Succinyl-CoA. ATP + Succinate + CoA <=> ADP + Orthophosphate + Succinyl-CoA (R00405, EC 6.2.1.5). Catalysed by succinyl-CoA synthetase alpha subunit: sucD (BSUA_01741); succinyl-CoA synthetase beta subunit: sucC (BSUA_01740).
8. Succinyl-CoA => 2-Oxoglutarate. Reaction R01197. No gene is listed for this step.
9. 2-Oxoglutarate => Isocitrate. Isocitrate + NADP+ <=> 2-Oxoglutarate + CO2 + NADPH + H+ (R00267, EC 1.1.1.42). Catalysed by isocitrate dehydrogenase: icd (BSUA_03101).
10. Isocitrate => cis-Aconitate. Isocitrate <=> cis-Aconitate + H2O (R01900, EC 4.2.1.3). Catalysed by aconitate hydratase: citB (BSUA_01936).
11. cis-Aconitate => Citrate. Citrate <=> cis-Aconitate + H2O (R01325, EC 4.2.1.3). Catalysed by aconitate hydratase: citB.
12. Citrate => (3S)-Citryl-CoA. Reaction R01322. No gene is listed for this step.
13. (3S)-Citryl-CoA => Oxaloacetate + Acetyl-CoA. Reaction R00354. No gene is listed for this step.

Further reactions:
- Acetyl-CoA => Malonyl-CoA. ATP + Acetyl-CoA + HCO3- <=> ADP + Orthophosphate + Malonyl-CoA (R00742, EC 6.4.1.2). Catalysed by acetyl-CoA carboxylase, biotin carboxylase subunit: yngHA (BSUA_01963), accC (BSUA_02609); acetyl-CoA carboxylase carboxyl transferase subunit alpha: accA (BSUA_03108); acetyl-CoA carboxylase carboxyl transferase subunit beta: accD (BSUA_03109); acetyl-CoA carboxylase biotin carboxyl carrier protein: yngHB (BSUA_01962), accB (BSUA_02610).
- (S)-Methylmalonyl-CoA => (R)-Methylmalonyl-CoA. (R)-Methylmalonyl-CoA <=> (S)-Methylmalonyl-CoA (R02765, EC 5.1.99.1). Catalysed by methylmalonyl-CoA/ethylmalonyl-CoA epimerase: yqjC (BSUA_02566).
- Acetoacetyl-CoA => Acetyl-CoA. 2 Acetyl-CoA <=> CoA + Acetoacetyl-CoA (R00238, EC 2.3.1.9). Catalysed by acetyl-CoA C-acetyltransferase: yhfS (BSUA_01132), mmgA (BSUA_02591).
- 10-Formyltetrahydrofolate => 5,10-Methenyltetrahydrofolate. 5,10-Methenyltetrahydrofolate + H2O <=> 10-Formyltetrahydrofolate + H+ (R01655, EC 3.5.4.9). Catalysed by methylenetetrahydrofolate dehydrogenase (NADP+) / methenyltetrahydrofolate cyclohydrolase: folD (BSUA_02606).
- 5,10-Methenyltetrahydrofolate => 5,10-Methylenetetrahydrofolate. 5,10-Methylenetetrahydrofolate + NADP+ <=> 5,10-Methenyltetrahydrofolate + NADPH (R01220, EC 1.5.1.5). Catalysed by methylenetetrahydrofolate dehydrogenase (NADP+) / methenyltetrahydrofolate cyclohydrolase: folD.
- Acetate => Acetyl-CoA. ATP + Acetate + CoA <=> AMP + Diphosphate + Acetyl-CoA (R00235, EC 6.2.1.1). Catalysed by acetyl-CoA synthetase: ytcI (BSUA_03146), acsA (BSUA_03160).

Modules complete in this genome:
- Phosphate acetyltransferase-acetate kinase pathway, acetyl-CoA => acetate (M00579)
